Reactions with no subsystem in Lacticaseibacillus rhamnosus (part 2 of 2)
Subsystem of Lactobacillus rhamnosus strain ASCC 3018 (Tjmoutinho/Lactobacillus), a genome-scale metabolic model of Lacticaseibacillus rhamnosus. It holds 296 reactions and 219 genes.

reaction | equation | compartment | EC | gene rule | PMID
rxn05814_c: ATP:nucleoside-phosphate phosphotransferase | ATP + Nucleoside phosphate <-> ADP + NDP | cytosol | 2.7.4.4 | 47715_._208_._peg_._623 | -
rxn10317_c: myristoyl-lipoteichoic acid synthesis (n=24), unlinked, D-alanine substituted | 24 ATP + 24 D-Alanine + Myristoyllipoteichoic acid (n=24), linked, unsubstituted -> 24 PPi + 24 AMP + 50 H+ + Myristoyllipoteichoic acid (n=24), linked, D-alanine substituted | cytosol | - | 47715_._208_._peg_._59 | -
rxn08296_c: diacylglycerol kinase (n-C14:1) | ATP + 1,2-Diacyl-sn-glycerol ditetradec-7-enoyl <-> ADP + 1,2-ditetradec-7-enoyl-sn-glycerol 3-phosphate | cytosol | 2.7.1.107 | 47715_._208_._peg_._2825 | -
rxn08308_c: CDP-diacylglycerol synthetase (n-C14:1) | CTP + 1,2-ditetradec-7-enoyl-sn-glycerol 3-phosphate <-> PPi + H+ + CDP-1,2-ditetradec-7-enoylglycerol | cytosol | 2.7.7.41 | 47715_._208_._peg_._570 | -
rxn05733_c: O3-acetyl-L-serine:thiosulfate 2-amino-2-carboxyethyltransferase (reducing, L-cysteine-forming) | H2S2O3 + O-Acetyl-L-serine + trdrd -> Acetate + H+ + Sulfite + L-Cysteine + trdox | cytosol | 2.5.1.47, 2.5.1.49 | 47715_._208_._peg_._36 | -
rxn00265_c: citrate oxaloacetate-lyase (forming acetate from the pro-S carboxymethyl group of citrate) | Citrate <-> Acetate + Oxaloacetate | cytosol | 4.1.3.6 | 47715_._208_._peg_._1169 or 47715_._208_._peg_._1168 or 47715_._208_._peg_._1170 | -
rxn08971_c: NADH dehydrogenase (menaquinone-8 & 0 protons) | NADH + H+ + Menaquinone 8 -> NAD + Menaquinol 8 | cytosol | 1.6.5.3 | 47715_._208_._peg_._201 | -
rxn08976_c: quinone reductase | NADH + H+ + 2-Demethylmenaquinone 8 <-> NAD + 2-Demethylmenaquinol 8 | cytosol | 1.6.5.2, 1.6.5.3 | 47715_._208_._peg_._201 | -
rxn02687_c: rxn02687 | NAD + (R)-Mandelate <-> NADH + H+ + Benzoylformate | cytosol | 1.1.1.379, 1.2.1.- | 47715_._208_._peg_._2903 | -
rxn05413_c: 4-methyl-pentanoyl-ACP:malonyl-[acyl-carrier-protein] C-acyltransferase (decarboxylating) | Malonyl-acyl-carrierprotein- + 4-methyl-pentanoyl-ACP -> CO2 + ACP + 6-methyl-3-oxo-heptanoyl-ACP | cytosol | 2.3.1.0 | 47715_._208_._peg_._1850 and 47715_._208_._peg_._1855 | -
rxn02703_c: ATP:sedoheptulose 1-phosphotransferase | ATP + Volemulose <-> ADP + Sedoheptulose 1-phosphate | cytosol | 2.7.1.3 | 47715_._208_._peg_._1698 | -
rxn08521_c: reduced-riboflavin:NAD+ oxidoreductase | NADH + 2 H+ + Riboflavin <-> NAD + Reduced riboflavin | cytosol | 1.5.1.30, 1.5.1.41 | 47715_._208_._peg_._632 | -
rxn02113_c: 2-Acetolactate carboxy-lyase | H+ + ALCTT -> CO2 + ACTN | cytosol | 4.1.1.5 | 47715_._208_._peg_._1148 | -
rxn10060_c: NAD kinase (dTTP) | NAD + TTP <-> NADP + H+ + dTDP | cytosol | 2.7.1.23 | 47715_._208_._peg_._1549 | -
rxn12638_c: methionyl aminopeptidase | H2O + gly-pro-L -> Glycine + L-Proline | cytosol | - | 47715_._208_._peg_._2423 or (47715_._208_._peg_._1636 or 47715_._208_._peg_._637) | -
rxn05248_c: FACOAL150(anteiso) | ATP + CoA + fa4 -> PPi + AMP + fa4coa | cytosol | 6.2.1.3 | 47715_._208_._peg_._1448 | -
rxn08792_c: lactate oxidation | L-Lactate + Ubiquinone-8 -> Pyruvate + Ubiquinol-8 | cytosol | 1.1.2.3 | 47715_._208_._peg_._1214 or 47715_._208_._peg_._175 or 47715_._208_._peg_._245 or 47715_._208_._peg_._379 | -
rxn02185_c: 2-Acetolactate pyruvate-lyase (carboxylating) | TPP + ALCTT <-> Pyruvate + 2-Hydroxyethyl-ThPP | cytosol | 2.2.1.6 | 47715_._208_._peg_._1150 | -
rxn05417_c: 6-methyl-heptanoyl-ACP:malonyl-[acyl-carrier-protein] C-acyltransferase (decarboxylating) | Malonyl-acyl-carrierprotein- + 6-methyl-heptanoyl-ACP -> CO2 + ACP + 8-methyl-3-oxo-nonanoyl-ACP | cytosol | 2.3.1.0 | 47715_._208_._peg_._1850 and 47715_._208_._peg_._1855 | -
rxn10256_c: isopentadecanoyl-Diacylglycerol kinase | ATP + 1,2-Diisopentadecanoyl-sn-glycerol <-> ADP + 1,2-diisopentadecanoyl-sn-glycerol 3-phosphate | cytosol | 2.7.1.107 | 47715_._208_._peg_._2825 | -
rxn10223_c: isopentadecanoyl-phosphatidate cytidylyltransferase | CTP + 1,2-diisopentadecanoyl-sn-glycerol 3-phosphate <-> PPi + H+ + CDP-1,2-diisopentadecanoylglycerol | cytosol | 2.7.7.41 | 47715_._208_._peg_._570 | -
rxn03848_c: Biuret amidohydrolase | H2O + H+ + Biuret <-> CO2 + NH3 + Urea | cytosol | 3.5.1.84 | 47715_._208_._peg_._1207 | -
rxn00798_c: D-ribose aldose-ketose-isomerase | D-Ribose <-> D-Ribulose | cytosol | 5.3.1.20 | 47715_._208_._peg_._2883 | -
rxn08300_c: diacylglycerol kinase (n-C18:1) | ATP + 1,2-Diacyl-sn-glycerol dioctadec-11-enoyl <-> ADP + 1,2-dioctadec-11-enoyl-sn-glycerol 3-phosphate | cytosol | 2.7.1.107 | 47715_._208_._peg_._2825 | -
rxn08312_c: CDP-diacylglycerol synthetase (n-C18:1) | CTP + 1,2-dioctadec-11-enoyl-sn-glycerol 3-phosphate <-> PPi + H+ + CDP-1,2-dioctadec-11-enoylglycerol | cytosol | 2.7.7.41 | 47715_._208_._peg_._570 | -
rxn08297_c: diacylglycerol kinase (n-C16:0) | ATP + 1,2-Diacyl-sn-glycerol dihexadecanoyl <-> ADP + 1,2-dihexadecanoyl-sn-glycerol 3-phosphate | cytosol | 2.7.1.107 | 47715_._208_._peg_._2825 | -
rxn08309_c: CDP-diacylglycerol synthetase (n-C16:0) | CTP + 1,2-dihexadecanoyl-sn-glycerol 3-phosphate <-> PPi + H+ + CDP-1,2-dihexadecanoylglycerol | cytosol | 2.7.7.41 | 47715_._208_._peg_._570 | -
rxn10322_c: isopentadecanoyl-lipoteichoic acid synthesis (n=24), unlinked, D-alanine substituted | 24 ATP + 24 D-Alanine + Isopentadecanoyllipoteichoic acid (n=24), linked, unsubstituted -> 24 PPi + 24 AMP + 48 H+ + Isopentadecanoyllipoteichoic acid (n=24), linked, D-alanine substituted | cytosol | - | 47715_._208_._peg_._59 | -
rxn03406_c: Undecaprenyl-diphospho-N-acetylmuramoyl-(N-acetylglucosamine)- | ATP + NH3 + Undecaprenyl-diphospho-N-acetylmuramoyl-(N-acetylglucosamine)-L-alanyl-D-glutamyl-L-lysyl-D-alanyl-D-alanine -> ADP + Phosphate + H+ + Undecaprenyl-diphospho-N-acetylmuramoyl-(N-acetylglucosamine)-L-alanyl-D-glutaminyl-L-lysyl-D-alanyl-D-alanine | cytosol | 6.3.1.2 | 47715_._208_._peg_._646 | -
rxn09562_c: guanylate kinase (GMP:dATP) | H+ + dATP + GMP <-> GDP + dADP | cytosol | - | 47715_._208_._peg_._623 | -
rxn03282_c: rxn03282 | NAD + 5beta-Cholestane-3alpha,7alpha,26-triol <-> NADH + H+ + 3alpha,7alpha-Dihydroxy-5beta-cholestan-26-al | cytosol | 1.1.1.1 | 47715_._208_._peg_._1374 or 47715_._208_._peg_._327 | -
rxn01259_c: Isomaltose 6-alpha-D-glucanohydrolase | H2O + Brachiose -> 2 D-Glucose | cytosol | 3.2.1.10 | 47715_._208_._peg_._2578 or 47715_._208_._peg_._2579 or 47715_._208_._peg_._330 | -
rxn13784_c: RNA transcription | -> RNA transcription | cytosol | - | 47715_._208_._peg_._1023 and 47715_._208_._peg_._1476 and 47715_._208_._peg_._1515 and 47715_._208_._peg_._1516 and 47715_._208_._peg_._2762 and 47715_._208_._peg_._2763 and 47715_._208_._peg_._522 and 47715_._208_._peg_._565 and 47715_._208_._peg_._600 | -
rxn02584_c: N-Methylhexanamide amidohydrolase | H2O + N-Methylhexanamide <-> Methanamine + Hexanoate | cytosol | 3.5.1.39 | 47715_._208_._peg_._1571 | -
rxn06181_c: ATP:[protein]-L-tyrosine O-phosphotransferase (receptor-type) | ATP + Protein tyrosine <-> ADP + Protein tyrosine phosphate | cytosol | 2.7.10.1, 2.7.10.2, 2.7.12.1 | 47715_._208_._peg_._2025 | -
rxn02379_c: alpha-D-Hexose 1-phosphate 1,6-phosphomutase | alpha-D-Hexose 1-phosphate <-> alpha-D-Hexose 6-phosphate | cytosol | 5.4.2.2 | 47715_._208_._peg_._2297 | -
rxn10321_c: isotetradecanoyl-lipoteichoic acid synthesis (n=24), unlinked, D-alanine substituted | 24 ATP + 24 D-Alanine + Isotetradecanoyllipoteichoic acid (n=24), linked, unsubstituted -> 24 PPi + 24 AMP + 48 H+ + Isotetradecanoyllipoteichoic acid (n=24), linked, D-alanine substituted | cytosol | - | 47715_._208_._peg_._59 | -
rxn12643_c: aminopeptidase | H2O + Ala-Leu -> L-Alanine + L-Leucine | cytosol | 3.4.13.18 | 47715_._208_._peg_._2423 or (47715_._208_._peg_._1636 or 47715_._208_._peg_._637) | -
rxn05872_c: Secondary_alcohol:NAD+ oxidoreductase | NAD + Secondary alcohol <-> NADH + H+ + Ketone | cytosol | 1.1.1.1 | 47715_._208_._peg_._1374 or 47715_._208_._peg_._327 | -
rxn10299_c: myristoyl-lipoteichoic acid synthesis (n=24), linked, glucose substituted | 24 UDP-glucose + Myristoyllipoteichoic acid (n=24), linked, unsubstituted <-> 24 UDP + Myristoyllipoteichoic acid (n=24), linked, glucose substituted | cytosol | 2.4.1.52 | 47715_._208_._peg_._1632 or 47715_._208_._peg_._1633 or 47715_._208_._peg_._2483 or 47715_._208_._peg_._2484 or 47715_._208_._peg_._533 or 47715_._208_._peg_._534 | -
rxn05251_c: FACOAL170(anteiso) | ATP + CoA + fa12 -> PPi + AMP + fa12coa | cytosol | 6.2.1.3 | 47715_._208_._peg_._1448 | -
rxn13782_c: Protein biosynthesis | -> Protein biosynthesis | cytosol | - | (47715_._208_._peg_._1158 or 47715_._208_._peg_._2499) and (47715_._208_._peg_._1433 or 47715_._208_._peg_._1556) and 47715_._208_._peg_._1027 and 47715_._208_._peg_._1141 and 47715_._208_._peg_._1230 and 47715_._208_._peg_._1231 and 47715_._208_._peg_._1259 and 47715_._208_._peg_._1384 and 47715_._208_._peg_._1461 and 47715_._208_._peg_._1462 and 47715_._208_._peg_._1475 and 47715_._208_._peg_._1477 and 47715_._208_._peg_._1479 and 47715_._208_._peg_._1483 and 47715_._208_._peg_._1484 and 47715_._208_._peg_._1485 and 47715_._208_._peg_._1486 and 47715_._208_._peg_._1487 and 47715_._208_._peg_._1488 and 47715_._208_._peg_._1489 and 47715_._208_._peg_._1490 and 47715_._208_._peg_._1491 and 47715_._208_._peg_._1492 and 47715_._208_._peg_._1493 and 47715_._208_._peg_._1494 and 47715_._208_._peg_._1495 and 47715_._208_._peg_._1496 and 47715_._208_._peg_._1497 and 47715_._208_._peg_._1498 and 47715_._208_._peg_._1499 and 47715_._208_._peg_._1500 and 47715_._208_._peg_._1501 and 47715_._208_._peg_._1502 and 47715_._208_._peg_._1509 and 47715_._208_._peg_._1510 and 47715_._208_._peg_._1532 and 47715_._208_._peg_._161 and 47715_._208_._peg_._166 and 47715_._208_._peg_._1753 and 47715_._208_._peg_._196 and 47715_._208_._peg_._2091 and 47715_._208_._peg_._239 and 47715_._208_._peg_._2391 and 47715_._208_._peg_._2392 and 47715_._208_._peg_._2393 and 47715_._208_._peg_._2478 and 47715_._208_._peg_._2487 and 47715_._208_._peg_._263 and 47715_._208_._peg_._2829 and 47715_._208_._peg_._2834 and 47715_._208_._peg_._2835 and 47715_._208_._peg_._2915 and 47715_._208_._peg_._469 and 47715_._208_._peg_._476 and 47715_._208_._peg_._506 and 47715_._208_._peg_._524 and 47715_._208_._peg_._525 and 47715_._208_._peg_._576 and 47715_._208_._peg_._587 and 47715_._208_._peg_._591 and 47715_._208_._peg_._612 and 47715_._208_._peg_._619 and 47715_._208_._peg_._638 and 47715_._208_._peg_._640 and 47715_._208_._peg_._665 and 47715_._208_._peg_._666 and 47715_._208_._peg_._689 and 47715_._208_._peg_._690 and 47715_._208_._peg_._698 and 47715_._208_._peg_._736 and 47715_._208_._peg_._863 and 47715_._208_._peg_._867 and 47715_._208_._peg_._932 and 47715_._208_._peg_._934 | -
rxn00546_c: D-Mannitol-1-phosphate:NAD+ 5-oxidoreductase | NAD + D-mannitol-1-phosphate <-> NADH + H+ + D-fructose-6-phosphate | cytosol | 1.1.1.17 | 47715_._208_._peg_._983 or 47715_._208_._peg_._983 | -
rxn00557_c: ITP:D-fructose-6-phosphate 1-phosphotransferase | ITP + D-fructose-6-phosphate <-> H+ + IDP + D-fructose-1,6-bisphosphate | cytosol | 2.7.1.11 | 47715_._208_._peg_._2231 | -
rxn00556_c: UTP:D-fructose-6-phosphate 1-phosphotransferase | UTP + D-fructose-6-phosphate <-> UDP + H+ + D-fructose-1,6-bisphosphate | cytosol | 2.7.1.11 | 47715_._208_._peg_._2231 | -
rxn04043_c: ADP:D-fructose-6-phosphate 1-phosphotransferase | ADP + D-fructose-6-phosphate <-> AMP + 2 H+ + D-fructose-1,6-bisphosphate | cytosol | 2.7.1.146 | 47715_._208_._peg_._2521 | -
rxn00554_c: CTP:D-fructose-6-phosphate 1-phosphotransferase | CTP + D-fructose-6-phosphate <-> H+ + CDP + D-fructose-1,6-bisphosphate | cytosol | 2.7.1.11 | 47715_._208_._peg_._2231 | -
rxn00559_c: D-mannose-6-phosphate aldose-ketose-isomerase | D-mannose-6-phosphate <-> D-fructose-6-phosphate | cytosol | 5.3.1.8 | 47715_._208_._peg_._1621 | -
rxn00558_c: D-glucose-6-phosphate aldose-ketose-isomerase | D-glucose-6-phosphate <-> D-fructose-6-phosphate | cytosol | 5.3.1.9 | 47715_._208_._peg_._2141 | -
rxn05429_c: 12-methyl-tridecanoyl-ACP:malonyl-[acyl-carrier-protein] C-acyltransferase (decarboxylating) | Malonyl-acyl-carrierprotein- + 12-methyl-tridecanoyl-ACP -> CO2 + ACP + 14-methyl-3-oxo-pentadecanoyl-ACP | cytosol | 2.3.1.0 | 47715_._208_._peg_._1850 and 47715_._208_._peg_._1855 | -
rxn10258_c: isohexadecanoyl-Diacylglycerol kinase | ATP + 1,2-Diisohexadecanoyl-sn-glycerol <-> ADP + 1,2-diisohexadecanoyl-sn-glycerol 3-phosphate | cytosol | 2.7.1.107 | 47715_._208_._peg_._2825 | -
rxn10225_c: isohexadecanoyl-phosphatidate cytidylyltransferase | CTP + 1,2-diisohexadecanoyl-sn-glycerol 3-phosphate <-> PPi + H+ + CDP-1,2-diisohexadecanoylglycerol | cytosol | 2.7.7.41 | 47715_._208_._peg_._570 | -
rxn10316_c: palmitoyl-lipoteichoic acid synthesis (n=24), unlinked, D-alanine substituted | 24 ATP + 24 D-Alanine + Palmitoyllipoteichoic acid (n=24), linked, unsubstituted -> 24 PPi + 24 AMP + 48 H+ + Palmitoyllipoteichoic acid (n=24), linked, D-alanine substituted | cytosol | - | 47715_._208_._peg_._59 | -
rxn10324_c: isohexadecanoyl-lipoteichoic acid synthesis (n=24), unlinked, D-alanine substituted | 24 ATP + 24 D-Alanine + Isohexadecanoyllipoteichoic acid (n=24), linked, unsubstituted -> 24 PPi + 24 AMP + 48 H+ + Isohexadecanoyllipoteichoic acid (n=24), linked, D-alanine substituted | cytosol | - | 47715_._208_._peg_._59 | -
rxn02131_c: Sepiapterin aminohydrolase | H2O + H+ + Sepiapterin <-> NH3 + Xanthopterin-B2 | cytosol | 3.5.4.24 | 47715_._208_._peg_._2860 | -
rxn09450_c: fatty-acid--CoA ligase (hexadecenoate), peroxisomal | ATP + CoA + hexadecenoate -> PPi + AMP + Hexadecenoyl-CoA | cytosol | - | 47715_._208_._peg_._1448 | -
rxn09989_c: Maltodextrin glucosidase (dextrin) | 5 H2O + Dextrin -> 6 D-Glucose | cytosol | - | 47715_._208_._peg_._2578 or 47715_._208_._peg_._2579 or 47715_._208_._peg_._330 | -
rxn10305_c: anteisopentadecanoyl-lipoteichoic acid synthesis (n=24), linked, glucose substituted | 24 UDP-glucose + Anteisopentadecanoyllipoteichoic acid (n=24), linked, unsubstituted <-> 24 UDP + Anteisopentadecanoyllipoteichoic acid (n=24), linked, glucose substituted | cytosol | 2.4.1.52 | 47715_._208_._peg_._1632 or 47715_._208_._peg_._1633 or 47715_._208_._peg_._2483 or 47715_._208_._peg_._2484 or 47715_._208_._peg_._533 or 47715_._208_._peg_._534 | -
rxn02737_c: UDPglucosamine 4-epimerase | UDP-glucosamine <-> UDP-galactosamine | cytosol | 5.1.3.16 | 47715_._208_._peg_._1739 or 47715_._208_._peg_._419 | -
rxn08025_c: Arbutin 6-phosphate glucohydrolase | H2O + Arbutin-6P <-> D-glucose-6-phosphate + Quinol | cytosol | 3.2.1.86 | 47715_._208_._peg_._1924 or 47715_._208_._peg_._2115 or 47715_._208_._peg_._2603 or 47715_._208_._peg_._2878 or 47715_._208_._peg_._2958 | -
rxn09992_c: 6-phospho-beta-glucosidase | H2O + Salicin-6P -> D-glucose-6-phosphate + Saligenin | cytosol | - | 47715_._208_._peg_._1924 or 47715_._208_._peg_._2115 or 47715_._208_._peg_._2603 or 47715_._208_._peg_._2878 or 47715_._208_._peg_._2958 | -
rxn01754_c: ATP:erythritol 4-phosphotransferase | ATP + Phycite <-> ADP + D-Erythritol 4-phosphate | cytosol | 2.7.1.27 | 47715_._208_._peg_._304 or 47715_._208_._peg_._411 | -
rxn05460_c: 3-Oxooctodecanoyl-ACP:malonyl-[acyl-carrier-protein] C-acyltransferase (decarboxylating) | hexadecanoyl-acp + Malonyl-acyl-carrierprotein- -> CO2 + ACP + 3-Oxooctodecanoyl-ACP | cytosol | 2.3.1.0 | 47715_._208_._peg_._1850 and 47715_._208_._peg_._1855 | -
rxn04132_c: rxn04132 | H2O + 5-Hydroxyisourate -> CO2 + H+ + (R)-Allantoin | cytosol | - | - | -
rxn08793_c: L-Lactate dehydrogenase (menaquinone) | L-Lactate + Menaquinone 8 -> Pyruvate + Menaquinol 8 | cytosol | 1.1.2.3 | 47715_._208_._peg_._1214 or 47715_._208_._peg_._175 or 47715_._208_._peg_._245 or 47715_._208_._peg_._379 | -
rxn02576_c: ATP:viomycin O-phosphotransferase | ATP + Viomycin <-> ADP + H+ + O-Phosphoviomycin | cytosol | 2.7.1.103 | 47715_._208_._peg_._2825 | -
rxn10257_c: anteisopentadecanoyl-Diacylglycerol kinase | ATP + 1,2-Dianteisopentadecanoyl-sn-glycerol <-> ADP + 1,2-dianteisopentadecanoyl-sn-glycerol 3-phosphate | cytosol | 2.7.1.107 | 47715_._208_._peg_._2825 | -
rxn10224_c: anteisopentadecanoyl-phosphatidate cytidylyltransferase | CTP + 1,2-dianteisopentadecanoyl-sn-glycerol 3-phosphate <-> PPi + H+ + CDP-1,2-dianteisopentadecanoylglycerol | cytosol | 2.7.7.41 | 47715_._208_._peg_._570 | -
rxn10323_c: anteisopentadecanoyl-lipoteichoic acid synthesis (n=24), unlinked, D-alanine substituted | 24 ATP + 24 D-Alanine + Anteisopentadecanoyllipoteichoic acid (n=24), linked, unsubstituted -> 24 PPi + 24 AMP + 47 H+ + Anteisopentadecanoyllipoteichoic acid (n=24), linked, D-alanine substituted | cytosol | - | 47715_._208_._peg_._59 | -
rxn06197_c: ATP:protein-L-histidine N(pi)-phosphotransferase | ATP + Protein histidine <-> ADP + H+ + Protein N-pros-phosphohistidine | cytosol | 2.7.13.1 | 47715_._208_._peg_._1916 or 47715_._208_._peg_._2977 | -
rxn05247_c: FACOAL140(ISO) | ATP + CoA + fa1 -> PPi + AMP + fa1coa | cytosol | 6.2.1.3 | 47715_._208_._peg_._1448 | -
rxn10303_c: isotetradecanoyl-lipoteichoic acid synthesis (n=24), linked, glucose substituted | 24 UDP-glucose + Isotetradecanoyllipoteichoic acid (n=24), linked, unsubstituted <-> 24 UDP + Isotetradecanoyllipoteichoic acid (n=24), linked, glucose substituted | cytosol | 2.4.1.52 | 47715_._208_._peg_._1632 or 47715_._208_._peg_._1633 or 47715_._208_._peg_._2483 or 47715_._208_._peg_._2484 or 47715_._208_._peg_._533 or 47715_._208_._peg_._534 | -
rxn06750_c: rxn06750 | CMP-N-acetylneuraminate + GM2 <-> CMP + H+ + GD2 | cytosol | 2.4.99.8 | 47715_._208_._peg_._629 | -
rxn03892_c: PPTT | Isopentenyldiphosphate + pendp -> PPi + H+ + all-trans-Hexaprenyl diphosphate | cytosol | 2.5.1.-, 2.5.1.33 | (47715_._208_._peg_._1915 or 47715_._208_._peg_._847) or 47715_._208_._peg_._846 | -
rxn03891_c: trans-hexaprenyltranstransferase | Isopentenyldiphosphate + all-trans-Hexaprenyl diphosphate -> PPi + H+ + all-trans-Heptaprenyl diphosphate | cytosol | 2.5.1.-, 2.5.1.30 | (47715_._208_._peg_._1915 or 47715_._208_._peg_._847) and 47715_._208_._peg_._846 | -
rxn12008_c: rxn12008 | Isopentenyldiphosphate + all-trans-Heptaprenyl diphosphate -> PPi + H+ + Farnesylfarnesylgeraniol | cytosol | 2.5.1.- | - | -
rxn06870_c: [Protein]-L-serine epimerase | Protein serine <-> [Protein]-D-serine | cytosol | 5.1.1.16 | 47715_._208_._peg_._61 | -
rxn05252_c: FACOAL170(ISO) | ATP + CoA + fa11 -> PPi + AMP + fa11coa | cytosol | 6.2.1.3 | 47715_._208_._peg_._1448 | -
rxn06728_c: CMP-N-acetylneuraminate:alpha-N-acetylneuraminyl-2,3-beta-D-galactoside alpha-2,8-N-acetylneuraminyltransferase | CMP-N-acetylneuraminate + alpha-N-Acetylneuraminyl-2,3-beta-D-galactosyl-R <-> CMP + H+ + alpha-N-Acetylneuraminyl-2,8-alpha-N-acetylneuraminyl-2,3-beta-D- galactosyl-R | cytosol | 2.4.99.8 | 47715_._208_._peg_._629 | -
rxn03002_c: S-Methyl-3-phospho-1-thio-D-glycerate phosphohydrolase | H2O + S-Methyl-3-phospho-1-thio-D-glycerate <-> Phosphate + H+ + S-Methyl-1-thio-D-glycerate | cytosol | 3.1.3.14 | 47715_._208_._peg_._1357 | -
rxn10306_c: isohexadecanoyl-lipoteichoic acid synthesis (n=24), linked, glucose substituted | 24 UDP-glucose + Isohexadecanoyllipoteichoic acid (n=24), linked, unsubstituted <-> 24 UDP + Isohexadecanoyllipoteichoic acid (n=24), linked, glucose substituted | cytosol | 2.4.1.52 | 47715_._208_._peg_._1632 or 47715_._208_._peg_._1633 or 47715_._208_._peg_._2483 or 47715_._208_._peg_._2484 or 47715_._208_._peg_._533 or 47715_._208_._peg_._534 | -
rxn02391_c: Lysolecithin 2,3-acylmutase | 3-Lysolecithin <-> 2-Lysolecithin | cytosol | 5.4.1.1 | 47715_._208_._peg_._2260 or 47715_._208_._peg_._2332 | -
rxn05249_c: FACOAL150(ISO) | ATP + CoA + fa3 -> PPi + AMP + fa3coa | cytosol | 6.2.1.3 | 47715_._208_._peg_._1448 | -
rxn01241_c: Dihydrolipoamide:NAD+ oxidoreductase | NAD + Dihydrolipoamide <-> NADH + H+ + Lipoamide | cytosol | 1.8.1.4 | 47715_._208_._peg_._1213 | -
rxn01243_c: 2-oxoglutarate:[dihydrolipoyllysine-residue succinyltransferase]-lipoyllysine 2-oxidoreductase (decarboxylating, acceptor-succinylating) | 2-Oxoglutarate + H+ + Lipoamide <-> CO2 + S-Succinyldihydrolipoamide | cytosol | 1.2.4.2 | 47715_._208_._peg_._3 | -
rxn08294_c: diacylglycerol kinase (n-C12:0) | ATP + 1,2-Diacyl-sn-glycerol didodecanoyl <-> ADP + 1,2-didodecanoyl-sn-glycerol 3-phosphate | cytosol | 2.7.1.107 | 47715_._208_._peg_._2825 | -
rxn08306_c: CDP-diacylglycerol synthetase (n-C12:0) | CTP + 1,2-didodecanoyl-sn-glycerol 3-phosphate <-> PPi + H+ + CDP-1,2-didodecanoylglycerol | cytosol | 2.7.7.41 | 47715_._208_._peg_._570 | -
rxn00608_c: 6-phospho-beta-D-glucosyl-(1->4)-D-glucose 6-phosphoglucohydrolase | H2O + cellobiose 6-phoshate -> D-Glucose + D-glucose-6-phosphate | cytosol | 3.2.1.86 | (47715_._208_._peg_._1924 or 47715_._208_._peg_._2115 or 47715_._208_._peg_._2603 or 47715_._208_._peg_._2878 or 47715_._208_._peg_._2958) or (47715_._208_._peg_._1924 or 47715_._208_._peg_._2115 or 47715_._208_._peg_._2603 or 47715_._208_._peg_._2878 or 47715_._208_._peg_._2958) | -
rxn03409_c: Undecaprenyl-diphospho-N-acetylmuramoyl-(N-acetylglucosamine)- | ATP + NH3 + Undecaprenyl-diphospho-N-acetylmuramoyl--N-acetylglucosamine-L-ala-D-glu-meso-2-6-diaminopimeloyl-D-ala-D-ala -> ADP + Phosphate + H+ + Undecaprenyl-diphospho-N-acetylmuramoyl-(N-acetylglucosamine)-L-alanyl-D-glutaminyl-meso-2,6-diaminopimeloyl-D-alanyl-D-alanine | cytosol | 6.3.1.2 | 47715_._208_._peg_._646 | -
rxn03931_c: rxn03931 | H2O + DKDI -> H+ + DKH | cytosol | 3.7.1.- | 47715_._208_._peg_._1106 | -
rxn03932_c: ATP:5-dehydro-2-deoxy-D-gluconate 6-phosphotransferase | ATP + DKH <-> ADP + H+ + DKHP | cytosol | - | 47715_._208_._peg_._1104 and 47715_._208_._peg_._1105 | -
rxn10052_c: adenylate kinase (Inorganic triphosphate) | AMP + Triphosphate <-> ADP + PPi | cytosol | - | 47715_._208_._peg_._1481 | -
rxn04133_c: rxn04133 | H2O + 5-Hydroxyisourate -> CO2 + H+ + Allantoin | cytosol | - | - | -
rxn00231_c: Acetamide amidohydrolase | H2O + Acetamide -> NH3 + Acetate | cytosol | 3.5.1.4 | 47715_._208_._peg_._1004 | -
rxn05421_c: 8-methyl-nonanoyl-ACP:malonyl-[acyl-carrier-protein] C-acyltransferase (decarboxylating) | Malonyl-acyl-carrierprotein- + 8-methyl-nonanoyl-ACP -> CO2 + ACP + 10-methyl-3-oxo-undecanoyl-ACP | cytosol | 2.3.1.0 | 47715_._208_._peg_._1850 and 47715_._208_._peg_._1855 | -
rxn09296_c: hydrogen peroxide reductase (thioredoxin) | H2O2 + trdrd -> 2 H2O + trdox | cytosol | 1.11.1.- | Thioredoxin or Thioredoxin | -
rxn00950_c: Cystathionine L-homocysteine-lyase (deaminating) | H2O + Cystathionine -> NH3 + Pyruvate + Homocysteine | cytosol | 4.4.1.8 | 47715_._208_._peg_._1540 | -
rxn10255_c: isotetradecanoyl-Diacylglycerol kinase | ATP + 1,2-Diisotetradecanoyl-sn-glycerol <-> ADP + 1,2-diisotetradecanoyl-sn-glycerol 3-phosphate | cytosol | 2.7.1.107 | 47715_._208_._peg_._2825 | -
rxn10222_c: isotetradecanoyl-phosphatidate cytidylyltransferase | CTP + 1,2-diisotetradecanoyl-sn-glycerol 3-phosphate <-> PPi + H+ + CDP-1,2-diisotetradecanoylglycerol | cytosol | 2.7.7.41 | 47715_._208_._peg_._570 | -
rxn06517_c: S-Alkyl-L-cysteine S-oxide alkyl-sulfenate-lyase | S-Alkyl-L-cysteine S-oxide <-> Dehydroalanine + Alkyl sulfenate | cytosol | 4.4.1.4 | 47715_._208_._peg_._1540 | -
rxn09448_c: fatty-acid--CoA ligase (octadecenoate) | ATP + CoA + octadecenoate -> PPi + AMP + Octadecenoyl-CoA | cytosol | - | 47715_._208_._peg_._1448 | -
rxn08295_c: diacylglycerol kinase (n-C14:0) | ATP + 1,2-Diacyl-sn-glycerol ditetradecanoyl <-> ADP + 1,2-ditetradecanoyl-sn-glycerol 3-phosphate | cytosol | 2.7.1.107 | 47715_._208_._peg_._2825 | -
rxn08307_c: CDP-diacylglycerol synthetase (n-C14:0) | CTP + 1,2-ditetradecanoyl-sn-glycerol 3-phosphate <-> PPi + H+ + CDP-1,2-ditetradecanoylglycerol | cytosol | 2.7.7.41 | 47715_._208_._peg_._570 | -
rxn00905_c: 2-dehydropantoate formaldehyde-lyase (3-methyl-2-oxobutanoate-forming) | 2-Dehydropantoate <-> Formaldehyde + 3-Methyl-2-oxobutanoate | cytosol | 2.1.2.11, 4.1.2.12 | 47715_._208_._peg_._755 | -
rxn03618_c: formaldehyde:NAD+ oxidoreductase (mycothiol-formylating) | NAD + Formaldehyde + Mycothiol <-> NADH + H+ + S-Formylmycothiol | cytosol | 1.2.1.-, 1.2.1.66 | 47715_._208_._peg_._2903 | -
rxn05425_c: 10-methyl-undecanoyl-ACP:malonyl-[acyl-carrier-protein] C-acyltransferase (decarboxylating) | Malonyl-acyl-carrierprotein- + 10-methyl-undecanoyl-ACP -> CO2 + ACP + 12-methyl-3-oxo-tridecanoyl-ACP | cytosol | 2.3.1.0 | 47715_._208_._peg_._1850 and 47715_._208_._peg_._1855 | -
rxn08298_c: diacylglycerol kinase (n-C16:1) | ATP + 1,2-Diacyl-sn-glycerol dihexadec-9-enoyl <-> ADP + 1,2-dihexadec-9-enoyl-sn-glycerol 3-phosphate | cytosol | 2.7.1.107 | 47715_._208_._peg_._2825 | -
rxn08310_c: CDP-diacylglycerol synthetase (n-C16:1) | CTP + 1,2-dihexadec-9-enoyl-sn-glycerol 3-phosphate <-> PPi + H+ + CDP-1,2-dihexadec-9-enoylglycerol | cytosol | 2.7.7.41 | 47715_._208_._peg_._570 | -
rxn00137_c: Adenosine 3',5'-bisphosphate 3'-phosphohydrolase | H2O + Adenosine 3-5-bisphosphate -> Phosphate + AMP | cytosol | 3.1.3.7 | - | -
rxn10197_c: TECA4S | H2O + 30 UDP-glucose + 30 UDP-N-acetyl-D-galactosamine -> 30 UDP + 30 H+ + 30 UMP + tcam | cytosol | - | - | -
rxn08843_c: Lysophospholipase L2 (2-acylglycerophosphoethanolamine, n-C18:0) | H+ + Glycerophosphoethanolamine + ocdca -> H2O + 2-Acyl-sn-glycero-3-phosphoethanolamine (n-C18:0) | cytosol | 3.1.1.5 | - | -
rxn09135_c: Phospholipase A1 (phosphatidylethanolamine, n-C18:0) (periplasm) | H+ + ocdca + 2-Acyl-sn-glycero-3-phosphoethanolamine (n-C18:0) -> H2O + phosphatidylethanolamine dioctadecanoyl | cytosol | 3.1.1.32 | - | -
rxn10284_c: anteisoheptadecanoyl-UDP-glucosyltransferase (monoglucosyl) | UDP-glucose + 1,2-Dianteisoheptadecanoyl-sn-glycerol -> UDP + Monoglucosyl-1,2 dianteisoheptadecanoylglycerol | cytosol | - | - | -
rxn10275_c: anteisoheptadecanoyl-UDP-glucosyltransferase (diglucosyl) | UDP-glucose + Monoglucosyl-1,2 dianteisoheptadecanoylglycerol -> UDP + Diglucosyl-1,2 dianteisoheptadecanoylglycerol | cytosol | - | - | -
rxn10293_c: anteisoheptadecanoyl-lipoteichoic acid synthesis (n=24), linked, unsubstituted | 24 CDPglycerol + Diglucosyl-1,2 dianteisoheptadecanoylglycerol -> 24 CMP + 24 H+ + Anteisoheptadecanoyllipoteichoic acid (n=24), linked, unsubstituted | cytosol | 2.7.8.12 | - | -
rxn10302_c: anteisoheptadecanoyl-lipoteichoic acid synthesis (n=24), linked, glucose substituted | 24 UDP-glucose + Anteisoheptadecanoyllipoteichoic acid (n=24), linked, unsubstituted <-> 24 UDP + Anteisoheptadecanoyllipoteichoic acid (n=24), linked, glucose substituted | cytosol | 2.4.1.52 | 47715_._208_._peg_._1632 or 47715_._208_._peg_._1633 or 47715_._208_._peg_._2483 or 47715_._208_._peg_._2484 or 47715_._208_._peg_._533 or 47715_._208_._peg_._534 | -
rxn10320_c: anteisoheptadecanoyl-lipoteichoic acid synthesis (n=24), unlinked, D-alanine substituted | 24 ATP + 24 D-Alanine + Anteisoheptadecanoyllipoteichoic acid (n=24), linked, unsubstituted -> 24 PPi + 24 AMP + 48 H+ + Anteisoheptadecanoyllipoteichoic acid (n=24), linked, D-alanine substituted | cytosol | - | 47715_._208_._peg_._59 | -
rxn10311_c: anteisoheptadecanoyl-lipoteichoic acid synthesis (n=24), linked, N-acetylglucosamine substituted | 24 UDP-N-acetylglucosamine + Anteisoheptadecanoyllipoteichoic acid (n=24), linked, unsubstituted -> 24 UDP + Anteisoheptadecanoyllipoteichoic acid (n=24), linked, N-acetyl-D-glucosamine | cytosol | 2.7.8.- | - | -
rxn08850_c: Lysophospholipase L2 (2-acylglycerophosphoglycerol, n-C18:0) | H+ + ocdca + Glycerophosphoglycerol -> H2O + 2-Acyl-sn-glycero-3-phosphoglycerol octadecanoyl | cytosol | 3.1.1.5 | - | -
rxn09142_c: Phospholipase A1 (phosphatidylglycerol, n-C18:0) (periplasm) | H+ + ocdca + 2-Acyl-sn-glycero-3-phosphoglycerol octadecanoyl -> H2O + Phosphatidylglycerol dioctadecanoyl | cytosol | 3.1.1.32 | - | -
rxn10336_c: stearoyl-cardiolipin synthase | 2 Phosphatidylglycerol dioctadecanoyl -> Glycerol + Stearoylcardiolipin (B. subtilis) | cytosol | - | - | -
rxn10283_c: isoheptadecanoyl-UDP-glucosyltransferase (monoglucosyl) | UDP-glucose + 1,2-Diisoheptadecanoyl-sn-glycerol -> UDP + Monoglucosyl-1,2 diisoheptadecanoylglycerol | cytosol | - | - | -
rxn10274_c: isoheptadecanoyl-UDP-glucosyltransferase (diglucosyl) | UDP-glucose + Monoglucosyl-1,2 diisoheptadecanoylglycerol -> UDP + Diglucosyl-1,2 diisoheptadecanoylglycerol | cytosol | - | - | -
rxn10292_c: isoheptadecanoyl-lipoteichoic acid synthesis (n=24), linked, unsubstituted | 24 CDPglycerol + Diglucosyl-1,2 diisoheptadecanoylglycerol -> 24 CMP + 24 H+ + Isoheptadecanoyllipoteichoic acid (n=24), linked, unsubstituted | cytosol | 2.7.8.12 | - | -
rxn10301_c: isoheptadecanoyl-lipoteichoic acid synthesis (n=24), linked, glucose substituted | 24 UDP-glucose + Isoheptadecanoyllipoteichoic acid (n=24), linked, unsubstituted <-> 24 UDP + Isoheptadecanoyllipoteichoic acid (n=24), linked, glucose substituted | cytosol | 2.4.1.52 | 47715_._208_._peg_._1632 or 47715_._208_._peg_._1633 or 47715_._208_._peg_._2483 or 47715_._208_._peg_._2484 or 47715_._208_._peg_._533 or 47715_._208_._peg_._534 | -
rxn10319_c: isoheptadecanoyl-lipoteichoic acid synthesis (n=24), unlinked, D-alanine substituted | 24 ATP + 24 D-Alanine + Isoheptadecanoyllipoteichoic acid (n=24), linked, unsubstituted -> 24 PPi + 24 AMP + 48 H+ + Isoheptadecanoyllipoteichoic acid (n=24), linked, D-alanine substituted | cytosol | - | 47715_._208_._peg_._59 | -
rxn10310_c: isoheptadecanoyl-lipoteichoic acid synthesis (n=24), linked, N-acetylglucosamine substituted | 24 UDP-N-acetylglucosamine + Isoheptadecanoyllipoteichoic acid (n=24), linked, unsubstituted -> 24 UDP + Isoheptadecanoyllipoteichoic acid (n=24), linked, N-acetyl-D-glucosamine | cytosol | 2.7.8.- | - | -
rxn10282_c: stearoyl-UDP-glucosyltransferase (monoglucosyl) | UDP-glucose + 1,2-Diacyl-sn-glycerol dioctadecanoyl -> UDP + Monoglucosyl-1,2 distearoylglycerol | cytosol | - | - | -
rxn10273_c: stearoyl-UDP-glucosyltransferase (diglucosyl) | UDP-glucose + Monoglucosyl-1,2 distearoylglycerol -> UDP + Diglucosyl-1,2 distearoylglycerol | cytosol | - | - | -
rxn10291_c: stearoyl-lipoteichoic acid synthesis (n=24), linked, unsubstituted | 24 CDPglycerol + Diglucosyl-1,2 distearoylglycerol -> 24 CMP + 24 H+ + Stearoyllipoteichoic acid (n=24), linked, unsubstituted | cytosol | 2.7.8.12 | - | -
rxn10300_c: stearoyl-lipoteichoic acid synthesis (n=24), linked, glucose substituted | 24 UDP-glucose + Stearoyllipoteichoic acid (n=24), linked, unsubstituted <-> 24 UDP + Stearoyllipoteichoic acid (n=24), linked, glucose substituted | cytosol | 2.4.1.52 | 47715_._208_._peg_._1632 or 47715_._208_._peg_._1633 or 47715_._208_._peg_._2483 or 47715_._208_._peg_._2484 or 47715_._208_._peg_._533 or 47715_._208_._peg_._534 | -
rxn10318_c: stearoyl-lipoteichoic acid synthesis (n=24), unlinked, D-alanine substituted | 24 ATP + 24 D-Alanine + Stearoyllipoteichoic acid (n=24), linked, unsubstituted -> 24 PPi + 24 AMP + 48 H+ + Stearoyllipoteichoic acid (n=24), linked, D-alanine substituted | cytosol | - | 47715_._208_._peg_._59 | -
rxn10309_c: stearoyl-lipoteichoic acid synthesis (n=24), linked, N-acetylglucosamine substituted | 24 UDP-N-acetylglucosamine + Stearoyllipoteichoic acid (n=24), linked, unsubstituted -> 24 UDP + Stearoyllipoteichoic acid (n=24), linked, N-acetyl-D-glucosamine | cytosol | 2.7.8.- | - | -
rxn10192_c: CDP-glycerol:poly(glycerophosphate) glycerophosphotransferase | 45 CDPglycerol + N-Acetyl-beta-D-mannosaminyl-1,4-N-acetyl-D- glucosaminyldiphosphoundecaprenol -> 45 CMP + 45 H+ + Prenol-45n teichoic acid | cytosol | 2.7.8.12 | - | -
rxn10193_c: Poly(glycerol-phosphate) alpha-glucosyltransferase | 45 UDP-glucose + Prenol-45n teichoic acid <-> 45 UDP + Prenol-45n teichoic acid-glucose substituted | cytosol | 2.4.1.52 | 47715_._208_._peg_._1632 or 47715_._208_._peg_._1633 or 47715_._208_._peg_._2483 or 47715_._208_._peg_._2484 or 47715_._208_._peg_._533 or 47715_._208_._peg_._534 | -
rxn10191_c: D-alanine-poly(phosphoribitol) ligase | 45 ATP + 45 D-Alanine + Prenol-45n teichoic acid -> 45 PPi + 45 AMP + 90 H+ + Prenol-45n teichoic acid-alanine substituted | cytosol | 6.1.1.13 | 47715_._208_._peg_._56 and 47715_._208_._peg_._57 and 47715_._208_._peg_._59 | -
rxn12224_c: 2-octaprenyl-6-methoxyphenol hydroxylase | O2 + 2-Octaprenyl-6-methoxyphenol -> H2O + 2-Octaprenyl-6-methoxy-1,4-benzoquinone | cytosol | - | - | -
rxn12225_c: 2-octaprenylphenol hydroxylase | O2 + 2 2-Octaprenylphenol -> 2 2-Octaprenyl-6-hydroxyphenol | cytosol | - | - | -
rxn11944_c: Methyltransferase | S-Adenosyl-L-methionine + Tetrahydropteroyltri-L-glutamate -> S-Adenosyl-homocysteine + H+ + 5-Methyltetrahydropteroyltri-L-glutamate | cytosol | 2.1.1.- | 47715_._208_._peg_._370 | -
rxn13661_c: S-adenosylmethione:2-demthylmenaquinone methyltransferase (menaquinone 7) | S-Adenosyl-homocysteine + H+ + Menaquinone 7 -> S-Adenosyl-L-methionine + 2dmmq7 | cytosol | - | - | -
rxn05267_c: 1,4-dihydroxy-2-naphthoate octaprenyltransferase | NADH + CO2 + PPi + H+ + 2dmmq7 -> NAD + 1-4-Dihydroxy-2-naphthoate + all-trans-Heptaprenyl diphosphate | cytosol | - | - | -
rxn06672_c: biotin-carboxyl-carrier-protein:carbon-dioxide ligase (ADP-forming) | ATP + H2CO3 + Holo-[carboxylase] <-> ADP + Phosphate + H+ + Carboxybiotin-carboxyl-carrier protein | cytosol | 6.3.4.14 | 47715_._208_._peg_._1847 and 47715_._208_._peg_._1849 | -
rxn06673_c: Acetyl-CoA:carbon-dioxide ligase (ADP-forming) | Acetyl-CoA + Carboxybiotin-carboxyl-carrier protein -> Malonyl-CoA + Holo-[carboxylase] | cytosol | 6.4.1.2 | 47715_._208_._peg_._1845 and 47715_._208_._peg_._1846 | -
rxn08615_c: glycogen synthase (ADPGlc) | ADPglucose + glycogen(n-1) <-> ADP + Glycogen | cytosol | 2.4.1.21 | 47715_._208_._peg_._1759 | -
rxn05740_c: 1,4-alpha-glucan-branching enzyme | Phosphate + Glycogen <-> Glucose-1-phosphate + glycogen(n-1) | cytosol | - | 47715_._208_._peg_._1758 | -